One subsystem of GEM_ADVE_OB3b_pMMO_DC (junwony/OB3b_GEM), a genome-scale metabolic model of an organism or community that the file does not name: 3 reactions and 6 genes.
The model file names no subsystems; reactions are grouped by the subsystem or pathway that their identifiers have in BiGG, VMH, KEGG or MetaCyc, so a group may be only a fragment of its pathway.

reaction | equation | compartment | EC | gene rule | PMID
ATP:glycerol 3-phosphotransferase | ATP + Glycerol <-> ADP + H+ + Glycerol-3-phosphate | cytosol | 2.7.1.30 | ADVE02_v2_12542 | -
Glycerol:NAD+ oxidoreductase | NAD + Glycerol <-> NADH + H+ + D-Glyceraldehyde | cytosol | 1.1.1.-, 1.1.1.21, 1.1.1.1, 1.1.1.72 | ADVE02_v2_20075 and ADVE02_v2_20074 and ADVE02_v2_10696 | -
D-Glyceraldehyde:NAD+ oxidoreductase | H2O + NAD + D-Glyceraldehyde -> NADH + 2 H+ + Glycerate | cytosol | 1.2.1.3 | ADVE02_v2_12734 and ADVE02_v2_12055 | -

Genes: ADVE02_v2_12542, ADVE02_v2_20075, ADVE02_v2_20074, ADVE02_v2_10696, ADVE02_v2_12734, ADVE02_v2_12055

Subsystem: Glycerolipid metabolism